One subsystem of EMBL GEMs Lactobacillus kalixensis DSM 16043, a genome-scale metabolic model of Lactobacillus kalixensis DSM 16043: 4 reactions and 4 genes.
The model file names no subsystems; reactions are grouped by the subsystem or pathway that their identifiers have in BiGG, VMH, KEGG or MetaCyc, so a group may be only a fragment of its pathway.

1. Murein polymerizing transglycosylase
   2 Undecaprenyl-diphospho-N-acetylmuramoyl-(N-acetylglucosamine)-L-ala-D-glu-meso-2,6-diaminopimeloyl-D-ala-D-ala [cytosol] → 2 H+ [cytosol] + 2 Undecaprenyl diphosphate [cytosol] + Two linked disacharide pentapeptide murein units (uncrosslinked, middle of chain) [periplasm]
   Genes: WP_057797187.1 or WP_083478002.1 or WP_083478059.1

2. Murein D,D-carboxypeptidase (murein5p5p) (periplasm), EC 3.4.16.4
   H2O + Two linked disacharide pentapeptide murein units (uncrosslinked, middle of chain) → D-Alanine + Two linked disacharide pentapeptide and tetrapeptide murein units (uncrosslinked, middle of chain)  (periplasm)
   Genes: WP_057797490.1

3. Murein D,D-carboxypeptidase (murein5p4p) (periplasm), EC 3.4.16.4
   H2O + Two linked disacharide pentapeptide and tetrapeptide murein units (uncrosslinked, middle of chain) → D-Alanine + Two linked disacharide tetrapeptide murein units (uncrosslinked, middle of chain)  (periplasm)
   Genes: WP_057797490.1

4. Murein L,D-carboxypeptidase (murein4p4p) (periplasm), EC 3.4.17.13
   H2O + Two linked disacharide tetrapeptide murein units (uncrosslinked, middle of chain) → D-Alanine + Two linked disacharide tetrapeptide and tripeptide murein units (uncrosslinked, middle of chain)  (periplasm)

Genes: WP_057797490.1, WP_057797187.1, WP_083478002.1, WP_083478059.1

Subsystem: Murein Biosynthesis